beta-D-glucuronide and D-glucuronate degradation in an organism or community that the file does not name
Subsystem of output_pathwaytools_CFT073 (PaulineGHG/aucomana), a genome-scale metabolic model of an organism or community that the file does not name. It holds 3 reactions and 2 genes.

reaction | equation | compartment | EC | gene rule | PMID
BETA-GLUCURONID-RXN: Beta-glucuronidase | a β-D-glucuronoside + H2O -> D-glucopyranuronate + an alcohol | cytosol | - | c2009 | -
RXN-14693 | D-glucopyranuronate <-> aldehydo-D-glucuronate | cytosol | - | - | -
GLUCUROISOM-RXN: Uronate isomerase | aldehydo-D-glucuronate <-> D-fructuronate | cytosol | - | c3850 | -

Genes: c2009, c3850